Model Exported from COBRA Toolbox (hongzhonglu/yeast_GEM_multi_omics_analysis): Transport[c, e]
Organism: Saccharomyces cerevisiae S288C
3 reactions and 1 gene.

1. hydrogen sulfide transport (r_4700)
   hydrogen sulfide (s_0841) → hydrogen sulfide (s_4263)  (cytoplasm)
   Genes: SOA1 [YIL166C]
   Note: Sulfur volatiles curation (PR #296)

2. alkanesulfonate transport (r_4704)
   alkanesulfonate (s_4266) → alkanesulfonate (s_4265)  (cytoplasm)
   Genes: SOA1 [YIL166C]
   Note: Sulfur volatiles curation (PR #296)

3. taurocholate transport (r_4705)
   taurocholate (s_4268) → taurocholate (s_4267)  (cytoplasm)
   Genes: SOA1 [YIL166C]
   Note: Sulfur volatiles curation (PR #296)